O_786 (SysBioChalmers/EnzymeConstrained_humanModels): Histidine metabolism
Organism: Homo sapiens
7 reactions and 28 genes.

reaction | equation | compartment | EC | gene rule | PMID
HMR_4429 | histamine + SAM -> H+ + N-methylhistamine + SAH | cytosol | 2.1.1.8 | HNMT | -
HMR_4430 | H2O + N-methylhistamine + O2 -> H+ + H2O2 + methylimidazole-acetaldehyde + NH3 | cytosol | 1.4.3.4 | MAOA | -
HMR_4431 | H2O + methylimidazole-acetaldehyde + NAD+ -> 2 H+ + methylimidazoleacetic acid + NADH | cytosol | 1.2.1.5 | ALDH3B1 or ALDH1A3 | -
HMR_8783 | H2O + histamine + O2 -> H+ + H2O2 + imidazole-4-acetaldehyde + NH3 | cytosol | 1.4.3.6, 1.4.3.21, 1.4.3.22 | AOC2 | -
HMR_8784 | H2O + imidazole-4-acetaldehyde + NAD+ -> 2 H+ + imidazole-4-acetate + NADH | cytosol | 1.2.1.3 | ALDH3A2 or ALDH2 or ALDH1B1 or ALDH9A1 or ALDH7A1 | -
HMR_5338 | acetyl-CoA + S-[2-carboxy-1-(1H-imidazol-4-yl)ethyl]-L-cysteine -> CoA + H+ + N-acetyl-S-[2-carboxy-1-(1H-imidazol-4-yl)ethyl]-L-cysteine | cytosol | 2.3.1.199 | ELOVL5 or ELOVL1 or ELOVL7 or ELOVL6 or ELOVL2 | 8898873, 11669511
HMR_5339 | H2O + N-acetyl-S-[2-carboxy-1-(1H-imidazol-4-yl)ethyl]-L-cysteine <-> acetate + S-[2-carboxy-1-(1H-imidazol-4-yl)ethyl]-L-cysteine | cytosol | 3.5.1.- | SIRT2 or SIRT6 or ACER3 or SIRT1 or SIRT5 or OARD1 or MACROD1 or NAAA or SIRT3 or NTAQ1 or NTAN1 or MACROD2 or SIRT7 | 11669511, 8898873

Genes: HNMT, MAOA, ALDH3B1, ALDH1A3, ELOVL5, ELOVL1, ELOVL7, ELOVL6, ELOVL2, SIRT2, SIRT6, ACER3, SIRT1, SIRT5, OARD1, MACROD1, NAAA, SIRT3, NTAQ1, NTAN1, MACROD2, SIRT7, AOC2, ALDH3A2, ALDH2, ALDH1B1, ALDH9A1, ALDH7A1